AGORA2 Salmonella enterica subsp enterica serovar Senftenberg str SS209: Pentose and glucuronate interconversions
Organism: Salmonella enterica subsp enterica serovar Senftenberg str SS209
28 reactions and 54 genes.

- D-ribulose 5-phosphate(2-) ⇌ D-Arabinose 5-phosphate in the cytosol. arabinose-5-phosphate isomerase (EC 5.3.1.13), encoded by SS209_RS26460 or (SS209_RS30805 or SS209_RS19970).
- D-Altronate → 2-Dehydro-3-deoxy-D-gluconate + H2O in the cytosol. altronate hydrolase (EC 4.2.1.7), encoded by SS209_RS29340.
- 2-Dehydro-3-deoxy-D-gluconate + ATP → 2-Dehydro-3-deoxy-D-gluconate 6-phosphate + ADP + H+ in the cytosol. 2-dehydro-3-deoxygluconokinase (EC 2.7.1.178, 2.7.1.45), encoded by SS209_RS18455.
- 2-Dehydro-3-deoxy-D-gluconate + NAD+ ⇌ 2,5-Diketo-3-deoxy-D-gluconate + H+ + NADH in the cytosol. 2-deoxy-D-gluconate 3-dehydrogenase, encoded by WP_000602496.1 or SS209_RS19975.
- L-arabinose ⇌ L-Ribulose in the cytosol. L-arabinose isomerase (EC 5.3.1.4), encoded by (SS209_RS17340 or WP_000151694.1) or (SS209_RS15275 or SS209_RS25660 or SS209_RS18910 or WP_001170622.1 or SS209_RS10890).
- 2-Deoxy-D-gluconate + NAD+ ⇌ 3-Dehydro-2-deoxy-D-gluconate + H+ + NADH in the cytosol. 2-deoxy-D-gluconate 3-dehydrogenase, encoded by SS209_RS19975 or WP_000602496.1.
- D-ribose ⇌ D-ribulose in the cytosol. D ribose aldose ketose isomerase, encoded by SS209_RS21050.
- L-Galactono-1,4-lactone + O2 ⇌ L-ascorbate + Hydrogen peroxide + H+ in the cytosol. L-Galactono-1,4-lactone:oxygen 3-oxidoreductase, encoded by WP_000853982.1.
- D-gluconate + NAD+ ⇌ 5-Dehydro-D-gluconate + H+ + NADH in the cytosol. D-Gluconate:NAD+ 5-oxidoreductase, encoded by WP_000998688.1.
- gamma-D-Galactonolactone + H2O ⇌ D-Galactonate + H+ in the cytosol. D-Galactono-1,4-lactone hydroxyacylhydrolase, encoded by WP_000560523.1.
- ATP + D-Galacturonate ⇌ ADP + D-Galacturonate 1-phosphate in the cytosol. ATP:D-galacturonate 1-phosphotransferase, encoded by WP_000132082.1.
- D-glucuronate ⇌ D-Fructuronate in the cytosol. glucuronate isomerase (D-glucuronate) (EC 5.3.1.12), encoded by WP_000190180.1 or SS209_RS29560.
- D-Mannonate + NAD+ ⇌ D-Fructuronate + H+ + NADH in the cytosol. Mannonate oxidoreductase (EC 1.1.1.57), encoded by (SS209_RS11090 or WP_001181240.1 or SS209_RS29565) or WP_000437127.1.
- D-Galacturonate ⇌ D-Tagaturonate in the cytosol. glucuronate isomerase (D-galacturonate) (EC 5.3.1.12), encoded by SS209_RS29560 or WP_000190180.1.
- 3-keto-L-gulonate-6-phosphate + H+ → CO2 + L-Xylulose 5-phosphate in the cytosol. 3-keto-L-gulonate 6-phosphate decarboxylase (EC 4.1.1.85), encoded by SS209_RS24080.
- L-Ribulose 5-phosphate ⇌ L-Xylulose 5-phosphate in the cytosol. L-ribulose-5-phosphate 3-epimerase (EC 5.1.3.22, 5.-.-.-), encoded by 1147753.3.1179_38.peg or 1147753.3.2537_38.peg or 1147753.3.3700_37.peg or 1147753.3.976_38.peg.
- H+ + (R)-lactaldehyde + NADH ⇌ (R)-propane-1,2-diol + NAD+ in the cytosol. lacaldehyde reductase (R-propane-1,2-diol forming) (EC 1.1.1.77), encoded by WP_000013564.1 or WP_000009259.1 or SS209_RS12855.
- H+ + (R)-lactaldehyde + NADPH ⇌ (R)-propane-1,2-diol + NADP+ in the cytosol. Lacaldehyde reductase (R-propane-1,2-diol forming), NADPH (EC 1.1.1.21), encoded by SS209_RS15435.
- D-Mannonate → 2-Dehydro-3-deoxy-D-gluconate + H2O in the cytosol. D-mannonate hydrolyase (EC 4.2.1.8), encoded by SS209_RS29570 or WP_000815487.1.
- ATP + D-ribulose 5-phosphate(2-) ⇌ ADP + H+ + D-Ribulose 1,5-bisphosphate in the cytosol. ATP:D-ribulose-5-phosphate 1-phosphotransferase (EC 2.7.1.19), encoded by (WP_001274690.1 or WP_071596402.1) or SS209_RS27110.
- L-Ribulose 5-phosphate ⇌ D-xylulose 5-phosphate(2-) in the cytosol. L-ribulose-phosphate 4-epimerase (EC 5.1.3.4), encoded by SS209_RS17345 or WP_000893168.1 or WP_000888683.1.
- ATP + L-xylulose ⇌ ADP + H+ + L-Xylulose 1-phosphate in the cytosol. Rhamnulokinase (EC 2.7.1.5), encoded by SS209_RS19030 or WP_000143963.1.
- Undecaprenyl phosphate + UDP-D-galactose(2-) ⇌ alpha-D-Galactosyl-diphosphoundecaprenol + UMP in the cytosol. UDP galactose:undecaprenyl-phosphate galactose phosphotransferase, encoded by SS209_RS15285.
- UDPglucose ⇌ H2O + UDP-4-dehydro-6-deoxy-D-glucose in the cytosol. UDP-glucose 4,6-hydro-lyase (UDP-4-dehydro-6-deoxy-D-glucose-forming), encoded by SS209_RS29570 or WP_000815487.1.
- H2O + 2 NAD+ + UDPglucose ⇌ 3 H+ + 2 NADH + UDP-D-glucuronate in the cytosol. UDPglucoseNAD+ oxidoreductase (EC 1.1.1.22), encoded by WP_000704834.1 or SS209_RS15295.
- aldehydo-D-xylose ⇌ D-xylulose in the cytosol. xylose isomerase (EC 5.3.1.5), encoded by (WP_000672849.1 or SS209_RS09125 or WP_001149561.1) or (SS209_RS24915 or WP_000790024.1).
- 3-dehydro-L-gulonate + NADP+ ⇌ (4R,5S)-4,5,6-trihydroxy-2,3-dioxohexanoate + H+ + NADPH in the cytosol. 3-Dehydro-L-gulonate:NAD+ 2-oxidoreductase (EC 1.1.1.130), encoded by (WP_000861181.1 or SS209_RS09090) or (WP_000861181.1 or SS209_RS09090).
- (4R,5S)-4,5,6-trihydroxy-2,3-dioxohexanoate + H+ + NADH → 3-dehydro-L-gulonate + NAD+ in the cytosol. 2,3 dioxo-L-gulonate reductase (EC 1.1.1.-), encoded by (WP_000861181.1 or SS209_RS09090) or (WP_000861181.1 or SS209_RS09090).